One subsystem of 72759.16 (emmamglass/PATHGENN), a genome-scale metabolic model of Staphylococcus aureus: 13 reactions and 21 genes.
The model file names no subsystems; reactions are grouped by the subsystem or pathway that their identifiers have in BiGG, VMH, KEGG or MetaCyc, so a group may be only a fragment of its pathway.
Gene identifiers with a prefix, such as sau:SA1846, appear to be sequence matches in KEGG and can belong to other species.

- Stachyose + H2O <-> Manninotriose + D-Fructose in the cytosol. Stachyose Fructohydrolase (EC 3.2.1.26), encoded by sau:SA1846.
- H2O + Sucrose <-> D-Fructose + ALPHA-D-GLUCOSE in the cytosol. Sucrose Alpha-Glucohydrolase (EC 3.2.1.10, 3.2.1.20, 3.2.1.26), encoded by sau:SA1846 or dco:SAMEA4475696_1400 or sah:SaurJH1_1595.
- Melitose + H2O <-> Melibiose + D-Fructose in the cytosol. Raffinose Fructohydrolase (EC 3.2.1.26), encoded by sau:SA1846.
- Dulcose + Protein N-pros-phosphohistidine <-> Galactitol 1-phosphate + Protein histidine in the cytosol. Protein-N(pai)-phosphohistidine:sugar N(pai)-phosphotransferase (EC 2.7.1.69), encoded by sau:SA0237 or sau:SA0236 or sau:SA0238.
- beta-Lactose + Protein N-pros-phosphohistidine <-> Lactose-6-phosphate + Protein histidine in the cytosol. Protein-N(pai)-phosphohistidine:sugar N(pai)-phosphotransferase (EC 2.7.1.69), encoded by sau:SA1993 or suc:ECTR2_2051 or sau:SA1992.
- Lactose-6-phosphate + H2O <-> beta-D-Glucose + 6-Phospho-D-galactose in the cytosol. Lactose 6-phosphate 6-phosphogalactohydrolase (EC 3.2.1.85), encoded by sau:SA1991.
- 6-Phospho-D-galactose <-> D-Tagatose 6-phosphate in the cytosol. D-Galactose 6-phosphate ketol-isomerase (EC 5.3.1.26), encoded by sau:SA1997 or sau:SA1996.
- ATP + D-Tagatose 6-phosphate <-> D-Tagatose 1,6-biphosphate + ADP + H+ in the cytosol. ATP:D-tagatose-6-phosphate 1-phosphotransferase (EC 2.7.1.11, 2.7.1.144, 2.7.1.56), encoded by sau:SA1995 or sah:SaurJH1_1789.
- CTP + D-Tagatose 6-phosphate <-> H+ + CDP + D-Tagatose 1,6-biphosphate in the cytosol. CTP:D-Tagatose 6-phosphate 1-phosphotransferase (EC 2.7.1.11), encoded by sah:SaurJH1_1789.
- ITP + D-Tagatose 6-phosphate <-> H+ + IDP + D-Tagatose 1,6-biphosphate in the cytosol. ITP:D-Tagatose 6-phosphate 1-phosphotransferase (EC 2.7.1.11), encoded by sah:SaurJH1_1789.
- UTP + D-Tagatose 6-phosphate <-> UDP + H+ + D-Tagatose 1,6-biphosphate in the cytosol. UTP:D-Tagatose 6-phosphate 1-phosphotransferase (EC 2.7.1.11), encoded by sah:SaurJH1_1789.
- D-Tagatose 1,6-biphosphate <-> Glycerone-phosphate + Glyceraldehyde3-phosphate in the cytosol. D-Tagatose 1,6-Bisphosphate D-Glyceraldehyde-3-Phosphate-Lyase (Glycerone-Phosphate-Forming) (EC 4.1.2.40), encoded by sau:SA1994.
- UDP-glucose <-> UDP-galactose in the cytosol. 4-epimerase (EC 5.1.3.2), encoded by baco:OXB_0094 or sau:SA0157 or nid:NPIRD3C_0021 or puv:PUV_23990 or dtm:BJL86_2650 or sau:SA0123.

Subsystem: Galactose metabolism